Vitamin B6 metabolism - Wolbachia endosymbiont of Culex quinquefasciatus Pel
KEGG pathway wpi00750
Organism: Wolbachia endosymbiont of Culex quinquefasciatus Pel (Prokaryotes > Bacteria > Alphaproteobacteria > Wolbachia)
Derived from the reference map by orthology, which does not show that the pathway is active here.
Class: Metabolism > Metabolism of cofactors and vitamins

## Reactions
* 3-Amino-2-oxopropyl phosphate => Pyridoxine phosphate. 3-Amino-2-oxopropyl phosphate + 1-Deoxy-D-xylulose 5-phosphate <=> Pyridoxine phosphate + Orthophosphate + 2 H2O (R05838, EC 2.6.99.2). Catalysed by pyridoxine 5-phosphate synthase: pdxJ (WP0613).
* Pyridoxine phosphate => Pyridoxal phosphate. Pyridoxine phosphate + Oxygen <=> Hydrogen peroxide + Pyridoxal phosphate (R00278, EC 1.4.3.5). Catalysed by pyridoxamine 5'-phosphate oxidase: pdxH (WP0881).
* Pyridoxine <=> Pyridoxal. Pyridoxine + Oxygen <=> Pyridoxal + Hydrogen peroxide (R01711, EC 1.4.3.5). Catalysed by pyridoxamine 5'-phosphate oxidase: pdxH.
* Pyridoxamine phosphate => Pyridoxal phosphate. Pyridoxamine phosphate + H2O + Oxygen <=> Pyridoxal phosphate + Ammonia + Hydrogen peroxide (R00277, EC 1.4.3.5). Catalysed by pyridoxamine 5'-phosphate oxidase: pdxH.
* Pyridoxamine <=> Pyridoxal. Pyridoxamine + H2O + Oxygen <=> Pyridoxal + Ammonia + Hydrogen peroxide (R01710, EC 1.4.3.5). Catalysed by pyridoxamine 5'-phosphate oxidase: pdxH.
